AGORA2 Enterococcus faecalis 2630V05: Urea cycle
Organism: Enterococcus faecalis 2630V05
4 reactions and 2 genes.

- L-Glutamate 5-semialdehyde => 1-Pyrroline-5-carboxylate + Water + proton in the cytosol. L-Glutamate 5-Semialdehyde Dehydratase (Spontaneous), no gene assigned.
- Carbamoyl phosphate + Ornithine <=> L-citrulline + proton + hydrogenphosphate in the cytosol. ornithine carbamoyltransferase (EC 2.1.3.3), encoded by 1151196.3.1283_21.peg or 1151196.3.2302_21.peg.
- proton + Ornithine => Carbon dioxide + Putrescine in the cytosol. Ornithine Decarboxylase (EC 4.1.1.17), no gene assigned.
- S-Adenosylmethioninamine + Putrescine => 5-Methylthioadenosine + proton + Spermidine in the cytosol. Spermidine Synthase (EC 2.5.1.16), no gene assigned.